starch degradation I in Flavonifractor plautii
Subsystem of YL31 (AGStecher/OMM12-Resource), a genome-scale metabolic model of Flavonifractor plautii. It holds 9 reactions and 1 gene.

1. sucrose glucohydrolase (rxn00575_c0), EC 3.2.1.20
   H2O + Sucrose → D-Glucose + D-Fructose  (cytosol)
   Genes: QQR04449_1

2. Maltodextrin glucosidase (maltotriose) (rxn05746_c0), EC 3.2.1.20
   H2O + Amylotriose → Maltose + D-Glucose  (cytosol)
   Genes: QQR04449_1

3. maltose glucohydrolase (rxn00022_c0), EC 3.2.1.20
   H2O + Maltose → 2 D-Glucose  (cytosol)
   Genes: QQR04449_1

4. Maltodextrin glucosidase (dextrin) (rxn09989_c0), EC 3.2.1.20
   5 H2O + Dextrin → 6 D-Glucose  (cytosol)
   Genes: QQR04449_1

5. maltose glucohydrolase (rxn15010_c0), EC 3.2.1.20
   H2O + alpha-Maltose → 2 ALPHA-D-GLUCOSE  (cytosol)
   Genes: QQR04449_1

6. maltose glucohydrolase (rxn15011_c0), EC 3.2.1.20
   H2O + beta-Maltose → 2 ALPHA-D-GLUCOSE  (cytosol)
   Genes: QQR04449_1

7. sucrose glucohydrolase (rxn15067_c0), EC 3.2.1.20
   H2O + Sucrose → D-Fructose + beta-D-Glucose  (cytosol)
   Genes: QQR04449_1

8. sucrose glucohydrolase (rxn15068_c0), EC 3.2.1.20
   H2O + Sucrose → D-Fructose + ALPHA-D-GLUCOSE  (cytosol)
   Genes: QQR04449_1

9. maltodextrin glucosidase (rxn90024_c0), EC 3.2.1.20
   3 H2O + Maltodextrin → 4 D-Glucose  (cytosol)
   Genes: QQR04449_1